Peptide metabolism in Rothia dentocariosa ATCC 17931
Subsystem of AGORA2 Rothia dentocariosa ATCC 17931, a genome-scale metabolic model of Rothia dentocariosa ATCC 17931, version 2.01. It holds 18 reactions and 5 genes.

- L-alanyl-L-aspartate + Water ⇌ L-alanine + L-aspartate in the cytosol. Hydrolysis of L-alanyl-L-aspartate (EC 3.4.11.23), encoded by (g.3274.peg.1081 or g.3274.peg.812) or g.3274.peg.1120 or (g.3274.peg.1663 or g.3274.peg.390). MetaNetX MNXR63966.
- L-alanyl-L-glutamine + Water ⇌ L-alanine + L-glutamine in the cytosol. Hydrolysis of L-alanyl-L-glutamine (EC 3.4.11.23), encoded by (g.3274.peg.812 or g.3274.peg.1081) or g.3274.peg.1120 or (g.3274.peg.1663 or g.3274.peg.390). MetaNetX MNXR63967.
- L-alanyl-L-glutamate + Water ⇌ L-alanine + L-glutamate in the cytosol. Hydrolysis of L-alanyl-L-glutamate (EC 3.4.11.23), encoded by (g.3274.peg.812 or g.3274.peg.1081) or g.3274.peg.1120 or (g.3274.peg.1663 or g.3274.peg.390). MetaNetX MNXR46338.
- L-alanylglycine + Water ⇌ L-alanine + Glycine in the cytosol. Hydrolysis of L-alanylglycine (EC 3.4.11.23), encoded by (g.3274.peg.1081 or g.3274.peg.812) or g.3274.peg.1120 or (g.3274.peg.1663 or g.3274.peg.390). MetaNetX MNXR63968.
- L-alanyl-L-histidine + Water ⇌ L-alanine + L-histidine in the cytosol. Hydrolysis of L-alanyl-L-histidine (EC 3.4.11.23), encoded by (g.3274.peg.812 or g.3274.peg.1081) or g.3274.peg.1120 or (g.3274.peg.1663 or g.3274.peg.390). MetaNetX MNXR63969.
- L-alanyl-L-leucine + Water ⇌ L-alanine + L-leucine in the cytosol. Hydrolysis of L-alanyl-L-leucine (EC 3.4.11.23), encoded by (g.3274.peg.1081 or g.3274.peg.812) or g.3274.peg.1120 or (g.3274.peg.1663 or g.3274.peg.390). MetaNetX MNXR14387.
- L-alanyl-L-threonine + Water ⇌ L-alanine + L-threonine in the cytosol. Hydrolysis of L-alanyl-L-threonine (EC 3.4.11.23), encoded by (g.3274.peg.812 or g.3274.peg.1081) or g.3274.peg.1120 or (g.3274.peg.390 or g.3274.peg.1663). MetaNetX MNXR80879.
- Water + L-methionyl-L-alanine ⇌ L-alanine + L-methionine in the cytosol. Hydrolysis of L-methionyl-L-alanine (EC 3.4.11.23), encoded by (g.3274.peg.1081 or g.3274.peg.812) or g.3274.peg.1120 or (g.3274.peg.1663 or g.3274.peg.390). MetaNetX MNXR80876.
- Glycyl-L-methionine + Water ⇌ Glycine + L-methionine in the cytosol. Hydrolysis of Glycyl-L-methionine (EC 3.4.11.23), encoded by (g.3274.peg.812 or g.3274.peg.1081) or g.3274.peg.1120 or (g.3274.peg.1663 or g.3274.peg.390). MetaNetX MNXR63965.
- Glycyl-L-asparagine + Water ⇌ L-asparagine + Glycine in the cytosol. Hydrolysis of Glycyl-L-asparagine (EC 3.4.11.23), encoded by (g.3274.peg.812 or g.3274.peg.1081) or g.3274.peg.1120 or (g.3274.peg.390 or g.3274.peg.1663). MetaNetX MNXR63971.
- Glycyl-L-aspartate + Water ⇌ L-aspartate + Glycine in the cytosol. Hydrolysis of Glycyl-L-aspartate (EC 3.4.11.23), encoded by (g.3274.peg.812 or g.3274.peg.1081) or g.3274.peg.1120 or (g.3274.peg.390 or g.3274.peg.1663). MetaNetX MNXR63975.
- Glycyl-L-glutamine + Water ⇌ L-glutamine + Glycine in the cytosol. Hydrolysis of Glycyl-L-glutamine (EC 3.4.11.23), encoded by (g.3274.peg.812 or g.3274.peg.1081) or g.3274.peg.1120 or (g.3274.peg.1663 or g.3274.peg.390). MetaNetX MNXR63972.
- Glycyl-L-glutamate + Water ⇌ L-glutamate + Glycine in the cytosol. Hydrolysis of Glycyl-L-glutamate (EC 3.4.11.23), encoded by (g.3274.peg.812 or g.3274.peg.1081) or g.3274.peg.1120 or (g.3274.peg.390 or g.3274.peg.1663). MetaNetX MNXR63973.
- Glycylleucine + Water ⇌ Glycine + L-leucine in the cytosol. Hydrolysis of Glycylleucine (EC 3.4.11.2), encoded by (g.3274.peg.812 or g.3274.peg.1081) or g.3274.peg.1120 or (g.3274.peg.390 or g.3274.peg.1663). MetaNetX MNXR100349.
- Glycylphenylalanine + Water ⇌ Glycine + L-phenylalanine in the cytosol. Hydrolysis of Glycylphenylalanine (EC 3.4.11.2), encoded by (g.3274.peg.812 or g.3274.peg.1081) or g.3274.peg.1120 or (g.3274.peg.1663 or g.3274.peg.390). MetaNetX MNXR100357.
- Glycylproline + Water ⇌ Glycine + L-proline in the cytosol. Hydrolysis of Prolylglycine (EC 3.4.13.18), encoded by (g.3274.peg.812 or g.3274.peg.1081) or g.3274.peg.1120 or (g.3274.peg.390 or g.3274.peg.1663). MetaNetX MNXR100360.
- Glycyl-L-tyrosine + Water ⇌ Glycine + L-tyrosine in the cytosol. Hydrolysis of Glycyl-L-tyrosine (EC 3.4.11.23), encoded by (g.3274.peg.1081 or g.3274.peg.812) or g.3274.peg.1120 or (g.3274.peg.1663 or g.3274.peg.390). MetaNetX MNXR29607.
- Gly-Cys + Water → L-cysteine + Glycine in the cytosol. Gly-Cys aminopeptidase, encoded by (g.3274.peg.1081 or g.3274.peg.812) or g.3274.peg.1120 or (g.3274.peg.390 or g.3274.peg.1663). MetaNetX MNXR29604.

Genes: g.3274.peg.1081, g.3274.peg.812, g.3274.peg.1120, g.3274.peg.1663, g.3274.peg.390